A KEGG organism pathway
Organism: Azoarcus sp. DN11 (Prokaryotes > Bacteria > Betaproteobacteria > Azoarcus)
Projected from a reference pathway through KEGG orthologs, so not all of it need apply to this organism.

Reactions
L-Aspartate => 4-Phospho-L-aspartate. ATP + L-Aspartate <=> ADP + 4-Phospho-L-aspartate (R00480, EC 2.7.2.4). Catalysed by aspartate kinase: CDA09_17190.
Sulfate => Adenylyl sulfate. ATP + Sulfate <=> Diphosphate + Adenylyl sulfate (R00529, EC 2.7.7.4). Catalysed by bifunctional enzyme CysN/CysC: CDA09_04915; sulfate adenylyltransferase subunit 1: CDA09_20625; sulfate adenylyltransferase subunit 2: CDA09_04920, CDA09_20620.
Pyruvate + L-Aspartate 4-semialdehyde => (2S,4S)-4-Hydroxy-2,3,4,5-tetrahydrodipicolinate. L-Aspartate 4-semialdehyde + Pyruvate <=> (2S,4S)-4-Hydroxy-2,3,4,5-tetrahydrodipicolinate + H2O (R10147, EC 4.3.3.7). Catalysed by 4-hydroxy-tetrahydrodipicolinate synthase: CDA09_17380, CDA09_11070.
(2S,4S)-4-Hydroxy-2,3,4,5-tetrahydrodipicolinate => 2,3,4,5-Tetrahydrodipicolinate. 2,3,4,5-Tetrahydrodipicolinate + NAD+ + H2O <=> (2S,4S)-4-Hydroxy-2,3,4,5-tetrahydrodipicolinate + NADH + H+ (R04198, EC 1.17.1.8). Catalysed by 4-hydroxy-tetrahydrodipicolinate reductase: CDA09_16305.
(2S,4S)-4-Hydroxy-2,3,4,5-tetrahydrodipicolinate => 2,3,4,5-Tetrahydrodipicolinate. 2,3,4,5-Tetrahydrodipicolinate + NADP+ + H2O <=> (2S,4S)-4-Hydroxy-2,3,4,5-tetrahydrodipicolinate + NADPH + H+ (R04199, EC 1.17.1.8). Catalysed by 4-hydroxy-tetrahydrodipicolinate reductase: CDA09_16305.

Other genes on the map
asd (CDA09_16450): aspartate-semialdehyde dehydrogenase [K00133; EC 1.2.1.11]

Name of this pathway: Monobactam biosynthesis - Azoarcus sp. DN11
KEGG pathway azd00261
Class: Metabolism > Biosynthesis of other secondary metabolites
